4 hydroxyphenylacetate catabolism in Oceanobacillus massiliensis str N diop Ndiop
Subsystem of EMBL GEMs Oceanobacillus massiliensis str N diop Ndiop, a genome-scale metabolic model of Oceanobacillus massiliensis str N diop Ndiop. It holds 3 reactions and 1 gene.
The model file names no subsystems; reactions are grouped by the subsystem or pathway that their identifiers have in BiGG, VMH, KEGG or MetaCyc, so a group may be only a fragment of its pathway.

1. 4 hydroxyphenylacetate 3 monooxygenase FADH2 (4HOXPACMOF), EC 1.14.14.9
   Flavin adenine dinucleotide reduced + O2 + 4-Hydroxyphenylacetate → Flavin adenine dinucleotide oxidized + H2O + 3-4-Dihydroxyphenylacetate  (cytosol)

2. 3 4 dihydroxyphenylacetate 2 3 dioxygenase (DHPDO), EC 1.13.11.15
   O2 + 3-4-Dihydroxyphenylacetate → H+ + 2-Hydroxy-5-carboxymethylmuconate-Semialdehyde  (cytosol)

3. 5 carboxy 2 oxohept 3 enedioate decarboxylation (OPTCCL)
   H+ + 5-Carboxy-2-oxohept-3-enedioate → CO2 + 2-Hydroxyhepta-2-4-dienedioate  (cytosol)
   Genes: WP_010647511.1